Organism: Rattus norvegicus
Category: Metabolic

## Description
A triglyceride (TG, triacylglycerol, TAG, or triacylglyceride) is an ester derived from glycerol and three fatty acids. Triglycerides are the main constituents of body fat in humans and other animals, as well as vegetable fat. They are also present in the blood to enable the bidirectional transference of adipose fat and blood glucose from the liver, and are a major component of human skin oils (Wikipedia). De novo biosynthesis of triglycerides is also known as the phosphatidic acid pathway, and it is mainly associated with the liver and adipose tissue. All membrane-localized enzymes are coloured dark green in the image. First, dihydroxyacetone phosphate (or glycerone phosphate) from glycolysis is used by the cytosolic enzyme glycerol-3-phosphate dehydrogenase [NAD(+)] to synthesize sn-glycerol 3-phosphate. Second, the mitochondrial outer membrane enzyme glycerol-3-phosphate acyltransferase esterifies an acyl-group to the sn-1 position of sn-glycerol 3-phosphate to form 1-acyl-sn-glycerol 3-phosphate (lysophosphatidic acid or LPA). The next three steps are localized to the endoplasmic reticulum membrane. The enzyme 1-acyl-sn-glycerol-3-phosphate acyltransferase converts LPA into phosphatidic acid (1,2-diacyl-sn-glycerol 3-phosphate) by esterifying an acyl-group to the sn-2 position of the glycerol backbone. Next, magnesium-dependent phosphatidate phosphatase catalyzes the conversion of phosphatidic acid into diacylglycerol. Last, the enzyme diacylglycerol O-acyltransferase synthesizes triacylglycerol from diacylglycerol and a fatty acyl-CoA.

## Proteins
Glycerol-3-phosphate dehydrogenase [NAD(+)] (Gpd1l, D3ZAP9); Glycerol-3-phosphate acyltransferase 2, mitochondrial (Gpat2, D3ZI76); 1-acylglycerol-3-phosphate O-acyltransferase 1; Lipin 2; Diacylglycerol O-acyltransferase 1 (Dgat1, Q9ERM3)

## Metabolites
Anteisoheneicosanoyl-CoA; Coenzyme A; DG(10:0/17:0/0:0); Decanoyl-CoA; Dihydroxyacetone phosphate; Glycerol 3-phosphate; Heptadecanoyl-CoA; Hydrogen Ion; LPA(10:0/0:0); NAD; NADH; PA(10:0/17:0); Phosphate; TG(10:0/17:0/a-21:0); Water

## Steps
1. NADH + Dihydroxyacetone phosphate + Hydrogen Ion => NAD + Glycerol 3-phosphate; catalyst: Glycerol-3-phosphate dehydrogenase [NAD(+)], cytoplasmic (Gpd1l)
2. Decanoyl-CoA + Glycerol 3-phosphate => Coenzyme A + LPA(10:0/0:0); catalyst: Glycerol-3-phosphate acyltransferase 2, mitochondrial (Gpat2)
3. Transport: LPA(10:0/0:0) [Mitochondrial Outer Membrane] => LPA(10:0/0:0) [Endoplasmic Reticulum Membrane]
4. Heptadecanoyl-CoA + LPA(10:0/0:0) => Coenzyme A + PA(10:0/17:0); catalyst: 1-acylglycerol-3-phosphate O-acyltransferase 1
5. PA(10:0/17:0) + Water => DG(10:0/17:0/0:0) + Phosphate; catalyst: Lipin 2
6. DG(10:0/17:0/0:0) + Anteisoheneicosanoyl-CoA => Coenzyme A + TG(10:0/17:0/a-21:0); catalyst: Diacylglycerol O-acyltransferase (Dgat1)

## Linked pathways
Glycolysis via Dihydroxyacetone phosphate

Pathway: De Novo Triacylglycerol Biosynthesis TG(10:0/17:0/a-21:0) (SMP0104949, PW105990)